One subsystem of Pseudomonas putida KT2440 (brsynth/rptools), a genome-scale metabolic model of Pseudomonas putida KT2440: 9 reactions and 10 genes.

- 3-phospho-D-glycerate ⇌ 2-phospho-D-glycerate in the cytoplasm. R435A649E (EC 5.4.2.1, 5.4.2.11, 5.4.2.12), encoded by GPMI_PSEPK.
- 2-phospho-D-glycerate ⇌ H2O + phosphoenolpyruvate in the cytoplasm. RD3DAA704 (EC 4.2.1.11), encoded by ENO_PSEPK.
- H(+) + ADP + phosphoenolpyruvate → pyruvate + ATP in the cytoplasm. RC978DBA (EC 2.7.1.40), encoded by Q88EZ9_PSEPK or Q88N54_PSEPK.
- H2O + pyruvate + ATP → 2 H(+) + AMP + phosphoenolpyruvate + phosphate in the cytoplasm. R269FD9C3 (EC 2.7.9.2), encoded by Q88L53_PSEPK.
- ATP + D-glucose → H(+) + D-glucopyranose 6-phosphate + ADP in the cytoplasm. R63B5848B (EC 2.7.1.1, 2.7.1.2), encoded by Q88P42_PSEPK.
- D-fructose 1,6-bisphosphate ⇌ D-glyceraldehyde 3-phosphate + dihydroxyacetone phosphate in the cytoplasm. RAFECFB27 (EC 4.1.2.13), encoded by Q88D67_PSEPK.
- H(+) + NADH + 3-phospho-D-glyceroyl phosphate ⇌ D-glyceraldehyde 3-phosphate + NAD(+) + phosphate in the cytoplasm. R95BAE1CE (EC 1.2.1.12, 1.2.1.59), encoded by Q88P44_PSEPK.
- D-glyceraldehyde 3-phosphate ⇌ dihydroxyacetone phosphate in the cytoplasm. R9FED80B1 (EC 5.3.1.1), encoded by TPIS_PSEPK.
- 3-phospho-D-glycerate + ATP ⇌ 3-phospho-D-glyceroyl phosphate + ADP in the cytoplasm. RFDE90BF1 (EC 2.7.2.3), encoded by PGK_PSEPK.

Genes: Q88L53_PSEPK, GPMI_PSEPK, Q88P42_PSEPK, Q88P44_PSEPK, TPIS_PSEPK, Q88D67_PSEPK, Q88EZ9_PSEPK, Q88N54_PSEPK, ENO_PSEPK, PGK_PSEPK

Subsystem: seed:Glycolysis and Gluconeogenesis/Glucose to Pyruvate